De Novo Triacylglycerol Biosynthesis TG(22:0/17:0/i-17:0) (SMP0036133, PW037035)

Organism: Homo sapiens
Category: Metabolic

Summary
A triglyceride (TG, triacylglycerol, TAG, or triacylglyceride) is an ester derived from glycerol and three fatty acids. Triglycerides are the main constituents of body fat in humans and other animals, as well as vegetable fat. They are also present in the blood to enable the bidirectional transference of adipose fat and blood glucose from the liver, and are a major component of human skin oils. (Wikipedia) De novo biosynthesis of triglycerides is also known as the phosphatidic acid pathway, and it is mainly associated with the liver and adipose tissue. All membrane-localized enzymes are coloured dark green in the image. First, dihydroxyacetone phosphate (or glycerone phosphate) from glycolysis is used by the cytosolic enzyme glycerol-3-phosphate dehydrogenase [NAD(+)] to synthesize sn-glycerol 3-phosphate. Second, the mitochondrial outer membrane enzyme glycerol-3-phosphate acyltransferase esterifies an acyl-group to the sn-1 position of sn-glycerol 3-phosphate to form 1-acyl-sn-glycerol 3-phosphate (lysophosphatidic acid or LPA). The next three steps are localized to the endoplasmic reticulum membrane. The enzyme 1-acyl-sn-glycerol-3-phosphate acyltransferase converts LPA into phosphatidic acid (1,2-diacyl-sn-glycerol 3-phosphate) by esterifying an acyl-group to the sn-2 position of the glycerol backbone. Next, magnesium-dependent phosphatidate phosphatase catalyzes the conversion of phosphatidic acid into diacylglycerol. Last, the enzyme diacylglycerol O-acyltransferase synthesizes triacylglycerol from diacylglycerol and a fatty acyl-CoA.

Proteins
Glycerol-3-phosphate acyltransferase 1, mitochondrial (GPAM, Q9HCL2); Glycerol-3-phosphate dehydrogenase [NAD(+)], cytoplasmic (GPD1, P21695); 1-acyl-sn-glycerol-3-phosphate acyltransferase alpha (AGPAT1, Q99943); Diacylglycerol O-acyltransferase 1 (DGAT1, O75907); Phosphatidate phosphatase LPIN1 (LPIN1, Q14693)

Metabolites
Coenzyme A; DG(22:0/17:0/0:0); Dihydroxyacetone phosphate; Docosanoyl-CoA; Glycerol 3-phosphate; Heptadecanoyl-CoA; Hydrogen Ion; Isoheptadecanoyl-CoA; LPA(22:0/0:0); NAD; NADH; PA(22:0/17:0); Phosphate; TG(22:0/17:0/i-17:0); Water

Reactions and transport
1. NADH + Dihydroxyacetone phosphate + Hydrogen Ion => NAD + Glycerol 3-phosphate; catalyst: Glycerol-3-phosphate dehydrogenase [NAD(+)], cytoplasmic (GPD1)
2. Docosanoyl-CoA + Glycerol 3-phosphate => Coenzyme A + LPA(22:0/0:0); catalyst: Glycerol-3-phosphate acyltransferase 1, mitochondrial (GPAM)
3. Heptadecanoyl-CoA + LPA(22:0/0:0) => Coenzyme A + PA(22:0/17:0); catalyst: 1-acyl-sn-glycerol-3-phosphate acyltransferase alpha (AGPAT1)
4. Water + PA(22:0/17:0) => Phosphate + DG(22:0/17:0/0:0); catalyst: Phosphatidate phosphatase LPIN1 (LPIN1)
5. Isoheptadecanoyl-CoA + DG(22:0/17:0/0:0) => Coenzyme A + TG(22:0/17:0/i-17:0); catalyst: Diacylglycerol O-acyltransferase 1 (DGAT1)

Linked pathways
Glycolysis via Dihydroxyacetone phosphate

References
PMID 18238778, PMID 21873652, PMID 16214399, PMID 8944226, PMID 24549054, PMID 7772607, PMID 14702039, PMID 17974005